Galactose metabolism in Prevotella corporis (metagenomic species pangenome msp_1126)
Subsystem of Gut microbiome atlas model msp_1126, a genome-scale metabolic model of Prevotella corporis (metagenomic species pangenome msp_1126). It holds 6 reactions.
The model file names no subsystems; reactions are grouped by the subsystem or pathway that their identifiers have in BiGG, VMH, KEGG or MetaCyc, so a group may be only a fragment of its pathway.

- UDP-glucose ⇌ UDP-galactose in the cytosol. UDPglucose 4-epimerase (EC 5.1.3.2), no gene assigned.
- H2O + Sucrose → D-Glucose + D-Fructose in the cytosol. alpha-D-Glucoside glucohydrolase (EC 3.2.1.20, 3.2.1.26, 3.2.1.48), no gene assigned.
- ATP + D-Tagatose 6-phosphate → ADP + D-Tagatose 1,6-biphosphate in the cytosol. ATP:D-tagatose-6-phosphate 1-phosphotransferase (EC 2.7.1.11, 2.7.1.144, 2.7.1.145, 2.7.1.56), no gene assigned.
- ITP + D-Tagatose 6-phosphate ⇌ IDP + D-Tagatose 1,6-biphosphate in the cytosol. ITP:D-Tagatose 6-phosphate 1-phosphotransferase (EC 2.7.1.11), no gene assigned.
- CTP + D-Tagatose 6-phosphate → CDP + D-Tagatose 1,6-biphosphate in the cytosol. CTP:D-Tagatose 6-phosphate 1-phosphotransferase (EC 2.7.1.11), no gene assigned.
- UTP + D-Tagatose 6-phosphate → UDP + D-Tagatose 1,6-biphosphate in the cytosol. UTP:D-Tagatose 6-phosphate 1-phosphotransferase (EC 2.7.1.11), no gene assigned.